A KEGG organism pathway
Organism: Helicobacter pylori Aklavik117 (Prokaryotes > Bacteria > Campylobacterota > Helicobacter)
The steps and any description are KEGG's general ones. This genome's genes are matched to them by orthology.

Genes:
HPAKL117_07400: arginase [K01476; EC 3.5.3.1]
HPAKL117_07630: ubiquinol-cytochrome c reductase, iron-sulfur subunit [K00411; EC 7.1.1.8]

This pathway is Efferocytosis - Helicobacter pylori Aklavik117.
KEGG pathway hpya04148
Class: Cellular Processes > Transport and catabolism
